Flavobacterium_sp_A33_bc77_testmultiplegenomes (TheMEMOLab/SalmonMicrobialGenomeAtlas_SMGA): Methionine and cysteine metabolism
Organism: an organism or community that the file does not name
19 reactions and 24 genes.

1. Methyltransferase (5MTHCYST)
   5 Methyltetrahydropteroyltri L glutamate + S-Adenosyl-L-homocysteine + H+ ⇌ S-Adenosyl-L-methionine + Tetrahydropteroyltri L glutamate  (cytosol)
   Genes: Flavobacterium_sp._A33_bc77__testmultiplegenomes.RAST.CDS.2192

2. Adenosylhomocysteinase (AHC)
   S-Adenosyl-L-homocysteine + H2O ⇌ Adenosine + L-homocysteine  (cytosol)
   Genes: Flavobacterium_sp._A33_bc77__testmultiplegenomes.RAST.CDS.2155

3. O-Acetyl-L-homoserine acetate-lyase (AHSERL3)
   O-Acetyl-L-homoserine + Reduced thioredoxin + thiosulfate(2-) ⇌ Acetate + H+ + L-homocysteine + Sulfite + Oxidized thioredoxin  (cytosol)
   Genes: Flavobacterium_sp._A33_bc77__testmultiplegenomes.RAST.CDS.1064 or Flavobacterium_sp._A33_bc77__testmultiplegenomes.RAST.CDS.3007 or Flavobacterium_sp._A33_bc77__testmultiplegenomes.RAST.CDS.3012

4. cysteine synthase (Thiosulfate) (CYSS3r)
   O-Acetyl-L-serine + Reduced thioredoxin + thiosulfate(2-) ⇌ Acetate + L-cysteine + H+ + Sulfite + Oxidized thioredoxin  (cytosol)
   Genes: Flavobacterium_sp._A33_bc77__testmultiplegenomes.RAST.CDS.3728

5. Cysteine Desulfhydrase (CYSDS), EC 4.4.1.1, 4.4.1.28, 4.4.1.8
   L-cysteine + H2O → Hydrogen sulfide + Ammonium + Pyruvate  (cytosol)
   Genes: Flavobacterium_sp._A33_bc77__testmultiplegenomes.RAST.CDS.2383

6. O-acetylhomoserine (thiol)-lyase (AHSERL2), EC 2.5.1.49
   O-Acetyl-L-homoserine + Hydrogen sulfide → Acetate + H+ + L-homocysteine  (cytosol)
   Genes: Flavobacterium_sp._A33_bc77__testmultiplegenomes.RAST.CDS.1064 or Flavobacterium_sp._A33_bc77__testmultiplegenomes.RAST.CDS.3007 or Flavobacterium_sp._A33_bc77__testmultiplegenomes.RAST.CDS.3012

7. Cystathionine Beta-Synthase (CYSTS), EC 4.2.1.22
   L-homocysteine + L-serine → L-cystathionine + H2O  (cytosol)
   Genes: Flavobacterium_sp._A33_bc77__testmultiplegenomes.RAST.CDS.1795 or Flavobacterium_sp._A33_bc77__testmultiplegenomes.RAST.CDS.1327

8. Cystathionine G-Lyase (CYSTGL), EC 4.4.1.1
   L-cystathionine + H2O → 2-Oxobutanoate + L-cysteine + Ammonium  (cytosol)
   Genes: Flavobacterium_sp._A33_bc77__testmultiplegenomes.RAST.CDS.2383

9. Cysteine Transaminase (CYSTA), EC 2.6.1.1, 2.6.1.3
   2-Oxoglutarate + L-cysteine ⇌ L-glutamate + 3-mercaptopyruvate  (cytosol)
   Genes: Flavobacterium_sp._A33_bc77__testmultiplegenomes.RAST.CDS.1741 or Flavobacterium_sp._A33_bc77__testmultiplegenomes.RAST.CDS.1990 or Flavobacterium_sp._A33_bc77__testmultiplegenomes.RAST.CDS.3036

10. O-succinylhomoserine lyase (L-cysteine) (SHSL1), EC 2.5.1.48
   L-cysteine + O-Succinyl-L-homoserine → L-cystathionine + H+ + Succinate  (cytosol)
   Genes: Flavobacterium_sp._A33_bc77__testmultiplegenomes.RAST.CDS.3012 or Flavobacterium_sp._A33_bc77__testmultiplegenomes.RAST.CDS.1064 or Flavobacterium_sp._A33_bc77__testmultiplegenomes.RAST.CDS.3007

11. 5-MethyltetrahydrofolateL-homocysteine S-methyltransferase (METSr)
   5-Methyltetrahydrofolate + L-homocysteine ⇌ H+ + L-methionine + 5,6,7,8-Tetrahydrofolate  (cytosol)
   Genes: Flavobacterium_sp._A33_bc77__testmultiplegenomes.RAST.CDS.3027 or Flavobacterium_sp._A33_bc77__testmultiplegenomes.RAST.CDS.3025

12. Methionine Adenosyltransferase (METAT), EC 2.5.1.6
   ATP + H2O + L-methionine → S-Adenosyl-L-methionine + phosphate + Diphosphate  (cytosol)
   Genes: Flavobacterium_sp._A33_bc77__testmultiplegenomes.RAST.CDS.3006

13. L-methionine-S-oxide reductase, reversible (METSOXR1r)
   L-Methionine Sulfoxide + Reduced thioredoxin ⇌ H2O + L-methionine + Oxidized thioredoxin  (cytosol)
   Genes: Flavobacterium_sp._A33_bc77__testmultiplegenomes.RAST.CDS.1460 or Flavobacterium_sp._A33_bc77__testmultiplegenomes.RAST.CDS.3828

14. 5 methyltetrahydropteroyltriglutamate homocysteine S methyltransferase (MTHPTGHM)
   5 Methyltetrahydropteroyltri L glutamate + L-homocysteine → L-methionine + Tetrahydropteroyltri L glutamate  (cytosol)
   Genes: Flavobacterium_sp._A33_bc77__testmultiplegenomes.RAST.CDS.2192

15. cysteine synthase (CYSS), EC 2.5.1.47, 2.5.1.65
   O-Acetyl-L-serine + Hydrogen sulfide → Acetate + L-cysteine + H+  (cytosol)
   Genes: Flavobacterium_sp._A33_bc77__testmultiplegenomes.RAST.CDS.3728

16. O-succinylhomoserine lyase (H2S), irreversible (SHSL2), EC 2.5.1.-, 2.5.1.48
   Hydrogen sulfide + O-Succinyl-L-homoserine → H+ + L-homocysteine + Succinate  (cytosol)
   Genes: Flavobacterium_sp._A33_bc77__testmultiplegenomes.RAST.CDS.1064 or Flavobacterium_sp._A33_bc77__testmultiplegenomes.RAST.CDS.3007 or Flavobacterium_sp._A33_bc77__testmultiplegenomes.RAST.CDS.3012

17. RE3009C
   Phosphoadenosine phosphosulfate + Reduced thioredoxin → 2 H+ + adenosine 3,5-bismonophosphate(4-) + Sulfite + Oxidized thioredoxin  (cytosol)
   Genes: Flavobacterium_sp._A33_bc77__testmultiplegenomes.RAST.CDS.3016 or (Flavobacterium_sp._A33_bc77__testmultiplegenomes.RAST.CDS.2187 or Flavobacterium_sp._A33_bc77__testmultiplegenomes.RAST.CDS.1166 or Flavobacterium_sp._A33_bc77__testmultiplegenomes.RAST.CDS.1086 or Flavobacterium_sp._A33_bc77__testmultiplegenomes.RAST.CDS.2874)

18. Serine acetyltransferase (EC 2.3.1.30) (SERATi)
   Acetyl-CoA + L-serine → O-Acetyl-L-serine + CoA  (cytosol)
   Genes: Flavobacterium_sp._A33_bc77__testmultiplegenomes.RAST.CDS.3729

19. L-Serine Ammonia-Lyase Ec:4.3.1.17 (r0060)
   L-serine → Ammonium + Pyruvate  (cytosol)
   Genes: Flavobacterium_sp._A33_bc77__testmultiplegenomes.RAST.CDS.245 and Flavobacterium_sp._A33_bc77__testmultiplegenomes.RAST.CDS.245